# De Novo Triacylglycerol Biosynthesis TG(8:0/i-14:0/i-20:0) (SMP0103006, PW104046)

Organism: Mus musculus
Category: Metabolic

## Summary
A triglyceride (TG, triacylglycerol, TAG, or triacylglyceride) is an ester derived from glycerol and three fatty acids. Triglycerides are the main constituents of body fat in humans and other animals, as well as vegetable fat. They are also present in the blood to enable the bidirectional transference of adipose fat and blood glucose from the liver, and are a major component of human skin oils (Wikipedia). De novo biosynthesis of triglycerides is also known as the phosphatidic acid pathway, and it is mainly associated with the liver and adipose tissue. All membrane-localized enzymes are coloured dark green in the image. First, dihydroxyacetone phosphate (or glycerone phosphate) from glycolysis is used by the cytosolic enzyme glycerol-3-phosphate dehydrogenase [NAD(+)] to synthesize sn-glycerol 3-phosphate. Second, the mitochondrial outer membrane enzyme glycerol-3-phosphate acyltransferase esterifies an acyl-group to the sn-1 position of sn-glycerol 3-phosphate to form 1-acyl-sn-glycerol 3-phosphate (lysophosphatidic acid or LPA). The next three steps are localized to the endoplasmic reticulum membrane. The enzyme 1-acyl-sn-glycerol-3-phosphate acyltransferase converts LPA into phosphatidic acid (1,2-diacyl-sn-glycerol 3-phosphate) by esterifying an acyl-group to the sn-2 position of the glycerol backbone. Next, magnesium-dependent phosphatidate phosphatase catalyzes the conversion of phosphatidic acid into diacylglycerol. Last, the enzyme diacylglycerol O-acyltransferase synthesizes triacylglycerol from diacylglycerol and a fatty acyl-CoA.

## Proteins
Diacylglycerol O-acyltransferase 1 (Dgat1, Q9Z2A7); Glycerol-3-phosphate acyltransferase 1, mitochondrial (Gpam, Q61586); Phosphatidate phosphatase LPIN1 (Lpin1, Q91ZP3); 1-acyl-sn-glycerol-3-phosphate acyltransferase beta (Agpat2, Q8K3K7); Glycerol-3-phosphate dehydrogenase [NAD(+)], cytoplasmic (Gpd1, P13707)

## Metabolites
Coenzyme A; DG(8:0/i-14:0/0:0); Dihydroxyacetone phosphate; Glycerol 3-phosphate; Hydrogen Ion; Isoeicosanoyl-CoA; Isotetradecanoyl-CoA; LPA(8:0/0:0); NAD; NADH; Octanoyl-CoA; PA(8:0/i-14:0); Phosphate; TG(8:0/i-14:0/i-20:0); Water

## Reactions
1. NADH + Dihydroxyacetone phosphate + Hydrogen Ion => NAD + Glycerol 3-phosphate; catalysed by Glycerol-3-phosphate dehydrogenase [NAD(+)], cytoplasmic (Gpd1)
2. Octanoyl-CoA + Glycerol 3-phosphate => Coenzyme A + LPA(8:0/0:0); catalysed by Glycerol-3-phosphate acyltransferase 1, mitochondrial (Gpam)
3. Transport: LPA(8:0/0:0) [Mitochondrial Outer Membrane] => LPA(8:0/0:0) [Endoplasmic Reticulum Membrane]
4. LPA(8:0/0:0) + Isotetradecanoyl-CoA => Coenzyme A + PA(8:0/i-14:0); catalysed by 1-acyl-sn-glycerol-3-phosphate acyltransferase beta (Agpat2)
5. Water + PA(8:0/i-14:0) => DG(8:0/i-14:0/0:0) + Phosphate; catalysed by Phosphatidate phosphatase LPIN1 (Lpin1)
6. DG(8:0/i-14:0/0:0) + Isoeicosanoyl-CoA => TG(8:0/i-14:0/i-20:0) + Coenzyme A; catalysed by Diacylglycerol O-acyltransferase 1 (Dgat1)

## Linked pathways
Glycolysis via Dihydroxyacetone phosphate